Glutamate Metabolism in Zymomonas mobilis subsp. mobilis ZM4 = ATCC 31821
Subsystem of iZM4_478 (danlab-uw/zmRBA), a genome-scale metabolic model of Zymomonas mobilis subsp. mobilis ZM4 = ATCC 31821. It holds 4 reactions and 5 genes.

1. glutaminase (GLUNpp), EC 3.5.1.2
   L-Glutamine + H2O => L-Glutamate + Ammonium  (periplasm)
   Genes: ZMO1683

2. glutamine synthetase (GLNS), EC 6.3.1.2
   ATP + L-Glutamate + Ammonium => ADP + L-Glutamine + H+ + Phosphate  (cytoplasm)
   Genes: ZMO0493

3. glutaminase (GLUN), EC 3.5.1.2
   L-Glutamine + H2O => L-Glutamate + Ammonium  (cytoplasm)
   Genes: ZMO0113

4. glutamate synthase (NADPH) (GLUSy), EC 1.4.1.13
   2-Oxoglutarate + L-Glutamine + H+ + NADPH => 2 L-Glutamate + NADP+  (cytoplasm)
   Genes: ZMO1116 and ZMO1117

Genes: ZMO0493, ZMO0113, ZMO1683, ZMO1116, ZMO1117